AGORA2 Escherichia coli EC1850: Cholesterol metabolism
Organism: Escherichia coli EC1850
5 reactions and 6 genes.

1. Dimethylallyltranstransferase (DMATT), EC 2.5.1.1
   Dimethylallyl diphosphate + Isopentenyl diphosphate → Geranyl diphosphate + Diphosphate  (cytosol)
   Genes: (WP_000347215.1 or BB97_RS22520) and unknown gene and (WP_001047341.1 or BB97_RS05865) and unknown gene

2. Geranyltranstransferase (GRTT), EC 2.5.1.10
   Geranyl diphosphate + Isopentenyl diphosphate → Farnesyl diphosphate + Diphosphate  (cytosol)
   Genes: ((BB97_RS22520 or WP_000347215.1) and unknown gene and (BB97_RS05865 or WP_001047341.1) and unknown gene) or (WP_000347215.1 or BB97_RS22520)

3. Farnesyltranstransferase (FRTT), EC 2.5.1.29
   Farnesyl diphosphate + Isopentenyl diphosphate → 2-trans,6-trans,10-trans-geranylgeranyl diphosphate(3-) + Diphosphate  (cytosol)
   Genes: BB97_RS05865 or WP_001047341.1

4. Farnesyltranstransferase (Trans, Trans, Cis-Geranylgeranyl Diphosphate-Generating) (FT), EC 2.5.1.-
   Farnesyl diphosphate + Isopentenyl diphosphate → Diphosphate + trans,trans,cis-Geranylgeranyl diphosphate  (cytosol)
   Genes: BB97_RS23900

5. Squalene epoxidase (nad[c]) (SQLE)
   H+ + NADH + O2 + squalene → (S)-2,3-epoxysqualene + H2O + NAD+  (cytosol)
   Genes: WP_000649829.1